Cryptococcus_gattii_wm276_gca_000185945.ASM18594v1-O--164.20841096253662 (zoey-rw/soil_microbe_GEMs): Glycerophospholipid metabolism
Organism: Cryptococcus gattii WM276
11 reactions and 8 genes.
The model file names no subsystems; reactions are grouped by the subsystem or pathway that their identifiers have in BiGG, VMH, KEGG or MetaCyc, so a group may be only a fragment of its pathway.

reaction | equation | compartment | EC | gene rule | PMID
UF01470_C: CTP:ethanolamine-phosphate cytidylyltransferase (2.7.7.14) | CTP(4-) + O-phosphonatoethanaminium(1-) + H+ -> CDP-ethanolamine(1-) + diphosphate(3-) | cytosol | 2.7.7.14 | - | -
UF01484_C: CDPethanolamine:1.2-diacylglycerol ethanolaminephosphotransferase (2.7.8.1) | 1,2-diacyl-sn-glycerol + CDP-ethanolamine(1-) -> CMP(2-) + H+ + phosphatidylethanolamine zwitterion | cytosol | 2.7.8.1 | ADV22812 | -
UF00835_C: S-adenosyl-L-methionine:phosphatidylethanolamine N-methyltransferase (2.1.1.17) | S-adenosyl-L-methionine zwitterion + phosphatidylethanolamine zwitterion <-> S-adenosyl-L-homocysteine zwitterion + 2 H+ + phosphatidyl-N-methylethanolamine | cytosol | 2.1.1.17 | ADV23251 | -
UF00832_C: S-adenosyl-L-methionine:phosphatidyl-N-methylethanolamine N-methyltransferase (2.1.1.16|2.1.1.71) | S-adenosyl-L-methionine zwitterion + phosphatidyl-N-methylethanolamine <-> S-adenosyl-L-homocysteine zwitterion + 2 H+ + phosphatidyl-N,N-dimethylethanolamine | cytosol | 2.1.1.16, 2.1.1.71 | ADV24242 | -
UF00833_C: S-adenosyl-L-methionine:phosphatidyl-N-dimethylethanolamine N-methyltransferase (2.1.1.16|2.1.1.71) | S-adenosyl-L-methionine zwitterion + phosphatidyl-N,N-dimethylethanolamine <-> S-adenosyl-L-homocysteine zwitterion + H+ + 1,2-diacyl-sn-glycero-3-phosphocholine | cytosol | 2.1.1.16, 2.1.1.71 | ADV24242 | -
UF01488_C: L-1-phosphatidylethanolamine:L-serine phosphatidyltransferase (2.7.8.29) | phosphatidylethanolamine zwitterion + L-serine zwitterion -> 3-sn-phosphatidyl-L-serine(1-) + ethanolaminium(1+) | cytosol | 2.7.8.29 | - | -
UF01478_C: CTP:phosphatidate cytidyltransferase (2.7.7.41) | CTP(4-) + H+ + phosphatidate -> CDP-diacylglycerol(2-) + diphosphate(3-) | cytosol | 2.7.7.41 | ADV21742 | -
UF01478_M: CTP:phosphatidate cytidyltransferase (2.7.7.41) | CTP(4-) + H+ + phosphatidate -> CDP-diacylglycerol(2-) + diphosphate(3-) | mitochondrion | 2.7.7.41 | ADV21742 | -
UF01491_M: CDP-diacylglycerol:sn-glycerol-3-phosphate 3-phosphatidyltransferase (2.7.8.5) | CDP-diacylglycerol(2-) + sn-glycerol 3-phosphate(2-) -> CMP(2-) + 1-(3-sn-phosphatidyl)-sn-glycerol 3-phosphate + H+ | mitochondrion | 2.7.8.5 | ADV21166 | -
UF01632_M: Phosphatidylglycerophosphate phosphohydrolase (3.1.3.27) | H2O + 1-(3-sn-phosphatidyl)-sn-glycerol 3-phosphate -> phosphatidylglycerol(1-) + phosphate | mitochondrion | 3.1.3.27 | ADV21215 | -
UF01701_C: sn-Glycero-3-phosphocholine glycerophosphohydrolase (3.1.4.2|3.1.4.46) | sn-glycero-3-phosphocholine + H2O -> choline + sn-glycerol 3-phosphate(2-) + H+ | cytosol | 3.1.4.2, 3.1.4.46 | ADV24025 or ADV22829 | -